One subsystem of 1196167.3 (emmamglass/PATHGENN), a genome-scale metabolic model of Listeria monocytogenes serotype 1/2a str. 10-4754: 3 reactions and 2 genes.
The model file names no subsystems; reactions are grouped by the subsystem or pathway that their identifiers have in BiGG, VMH, KEGG or MetaCyc, so a group may be only a fragment of its pathway.
Identifiers like llu:AKJ09_01258 are KEGG genes, often of other species, which seem to stand in for this genome's matching genes.

- 2-Chloro-5-methyl-cis-dienelactone + H2O <-> 2-Chloro-5-methylmaleylacetate + H+ in the cytosol. Dienelactone Hydrolase (EC 3.1.1.45), encoded by llu:AKJ09_01258 or chiz:HQ393_15120.
- 3-Chloro-2-methylmaleylacetate + H+ -> 3-Chloro-2-methyldienelactone + H2O in the cytosol. Dienelactone Hydrolase (EC 3.1.1.45), encoded by llu:AKJ09_01258 or chiz:HQ393_15120.
- p-Hydroxybenzaldehyde + H2O + NAD -> NADH + 2 H+ + 4-Hydroxybenzoate in the cytosol. 4-hydroxybenzaldehyde:NAD+ oxidoreductase (EC 1.2.1.28, 1.2.1.64), no gene assigned.

Genes: llu:AKJ09_01258, chiz:HQ393_15120

Subsystem: Toluene degradation